Path2Models BMID000000142515: Fatty acid degradation
Organism: Hydrogenobacter thermophilus (strain DSM 6534 / IAM 12695 / TK-6)
1 reaction and 1 gene.
The model assigns no subsystems; reactions are grouped by the KEGG pathway of their KEGG reaction, so a group may be only a fragment of its pathway. Arrows are two-way because the pipeline did not curate directions.

1. Palmitate:CoA ligase (AMP-forming), EC 6.2.1.12, 6.2.1.3
   diphosphate(3-) + AMP + palmitoyl-CoA ⇌ palmitate + CoA + ATP  (intracellular)
   Genes: Hydth_0201